Homologous recombination - Enterococcus faecalis OG1RF
KEGG pathway efi03440
Organism: Enterococcus faecalis OG1RF (Prokaryotes > Bacteria > Bacilli > Enterococcus)
Derived from the reference map by orthology, which does not show that the pathway is active here.
Class: Genetic Information Processing > Replication and repair

Genes
recJ (OG1RF_11401): single-stranded-DNA-specific exonuclease RecJ [K07462; EC 3.1.-.-]
ssb (OG1RF_10008): single-stranded DNA-binding protein [K03111]
recF (OG1RF_10004): recombination protein F [K03629]
recO (OG1RF_11841): recombination protein O [K03584]
recR (OG1RF_12126): recombination protein R [K06187]
recA (OG1RF_12439): recombination protein A [K03553]
polA (OG1RF_10606): DNA-directed DNA polymerase I [K02335; EC 2.7.7.7]
ruvA (OG1RF_10060): crossover junction ATP-dependent DNA helicase RuvA [K03550]
ruvB (OG1RF_10061): crossover junction ATP-dependent DNA helicase RuvB [K03551; EC 5.6.2.4]
recG (OG1RF_12373): DNA helicase RecG [K03655; EC 5.6.2.4]
OG1RF_12033: RecD/TraA family helicase [K03581; EC 3.1.11.5]
dnaE (OG1RF_10777): DNA-directed DNA polymerase III alpha subunit [K02337; EC 2.7.7.7]
polC (OG1RF_11811): DNA polymerase III PolC [K03763; EC 2.7.7.7]
dnaN (OG1RF_10002): DNA-directed DNA polymerase III beta subunit [K02338; EC 2.7.7.7]
dnaX (OG1RF_12140): DNA polymerase III, gamma/tau subunit DnaX [K02343; EC 2.7.7.7]
holA (OG1RF_11877): DNA-directed DNA polymerase III delta subunit [K02340; EC 2.7.7.7]
holB (OG1RF_12123): DNA-directed DNA polymerase III subunit delta [K02341; EC 2.7.7.7]
OG1RF_12100: exonuclease [K02342; EC 2.7.7.7]
priA (OG1RF_12389): DNA replication factor Y [K04066; EC 5.6.2.4]
